One subsystem of PS_utrecht_gapfilled_RCH2-itaconate (NJPBioInfoProjects/bf768_final_project_psimiae_database), a genome-scale metabolic model of an organism or community that the file does not name: 3 reactions.
The model file names no subsystems; reactions are grouped by the subsystem or pathway that their identifiers have in BiGG, VMH, KEGG or MetaCyc, so a group may be only a fragment of its pathway.

reaction | equation | compartment | EC | gene rule | PMID
carbamate hydro-lyase | 2 H+ + Carbamate => CO2 + NH3 | cytosol | 3.5.1.110, 4.2.1.104 | - | -
Ammonia:ferredoxin oxidoreductase | NH3 + 2 H2O + 6 Oxidizedferredoxin => 6 Reducedferredoxin + 8 H+ + Nitrite | cytosol | 1.7.7.1 | - | -
ammonia:ferricytochrome-c oxidoreductase | 2 H2O + NH3 + 6 Cytochrome c3+ => Nitrite + 8 H+ + 6 Cytochrome c2+ | cytosol | 1.7.2.2 | - | -

Subsystem: Nitrogen metabolism